A KEGG organism pathway
Organism: Cyanobacterium sp. IPPAS B-1200 (Prokaryotes > Bacteria > Cyanobacteriota > Cyanobacterium)
Derived from the reference map by orthology, which does not show that the pathway is active here.
Only part of this genome's gene assignments is listed here.

Interactions and regulation (reference wiring, genes placed by orthology):
- Key: -> activation, -| inhibition, => induced expression, =| repressed expression, --- binding, -+- dissociation, ..> indirect effect, -/- lost interaction, ... state change.
- Sulfate/Thiosulfate is linked to cysT (relation type not given)
- Orthophosphate is linked to the complex of pstA + pstC (relation type not given)
- Nitrate/Nitrite/Cyanate is linked to ntrB (relation type not given)
- Molybdate is linked to modA (relation type not given)
- Lipopolysaccharide is linked to lptB (relation type not given)
- Maltose/Maltodextrin is linked to A5482_008885 [msmX] (relation type not given)
- Galactose oligosaccharide/Cyclomaltodextrin/Maltodextrin is linked to A5482_008885 [msmX] (relation type not given)
- Melibiose/Raffinose/Isomaltotriose is linked to A5482_008885 [msmX] (relation type not given)
- Mannitol/D-Sorbitol is linked to A5482_008885 [msmX] (relation type not given)
- Glycine/L-Alanine/L-Glutamine is linked to A5482_010690 [natD] (relation type not given)
- Urea is linked to urtA (relation type not given)
- Sucrose/Maltose/alpha,alpha-Trehalose is linked to A5482_008885 [msmX] (relation type not given)
- Cellobiose is linked to A5482_008885 [msmX] (relation type not given)
- alpha-1,5-L-Arabinobiose/alpha-1,5-L-Arabinotriose/alpha-1,5-L-Arabinotetraose is linked to A5482_008885 [msmX] (relation type not given)
- Chitobiose is linked to A5482_008885 [msmX] (relation type not given)
- Phospholipid is linked to A5482_010705 [mlaE] (relation type not given)
- D-Glucose/D-Mannose is linked to A5482_008885 [msmX] (relation type not given)
- Cobalt ion is linked to the complex of cbiQ + cbiM (relation type not given)
- Nickel is linked to the complex of cbiQ + cbiM (relation type not given)
- Biotin is linked to A5482_003615 [ecfA1] (relation type not given)

Genes:
- cbiM (A5482_005240): cobalt/nickel transport system permease protein [K02007]
- cbiQ (A5482_005235): cobalt/nickel transport system permease protein [K02008]
- modA (A5482_003970): molybdate transport system substrate-binding protein [K02020]
- pstC (A5482_001625): phosphate transport system permease protein [K02037]
- pstC (A5482_008265): phosphate transport system permease protein [K02037]
- pstA (A5482_001620): phosphate transport system permease protein [K02038]
- pstA (A5482_008270): phosphate transport system permease protein [K02038]
- cysT (A5482_004630): sulfate/thiosulfate transport system permease protein [K02046]
- A5482_010705: MlaE family lipid ABC transporter permease subunit [K02066]
- lptB (A5482_011345): lipopolysaccharide export system ATP-binding protein [K06861; EC 7.5.2.5]
- A5482_008885: ABC transporter ATP-binding protein [K10112; EC 7.5.2.-]
- A5482_010690: branched-chain amino acid ABC transporter permease [K11956]
- urtA (A5482_000240): urea transport system substrate-binding protein [K11959]
- ntrB (A5482_005620): nitrate/nitrite transport system permease protein [K15577]
- ntrB (A5482_009485): nitrate/nitrite transport system permease protein [K15577]
- A5482_003615: energy-coupling factor ABC transporter ATP-binding protein [K16786; EC 7.-.-.-]

This pathway is ABC transporters - Cyanobacterium sp. IPPAS B-1200.
KEGG pathway cyr02010
Class: Environmental Information Processing > Membrane transport

The ATP-binding cassette (ABC) transporters form one of the largest known protein families, and are widespread in bacteria, archaea, and eukaryotes. They couple ATP hydrolysis to active transport of a wide variety of substrates such as ions, sugars, lipids, sterols, peptides, proteins, and drugs. The structure of a prokaryotic ABC transporter usually consists of three components; typically two integral membrane proteins each having six transmembrane segments, two peripheral proteins that bind and hydrolyze ATP, and a periplasmic (or lipoprotein) substrate-binding protein. Many of the genes for the three components form operons as in fact observed in many bacterial and archaeal genomes. On the other hand, in a typical eukaryotic ABC transporter, the membrane spanning protein and the ATP-binding protein are fused, forming a multi-domain protein with the membrane-spanning domain (MSD) and the nucleotide-binding domain (NBD).
